A_odontolyticus (behzadk/ParaGEM): Inorganic Ion Transport and Metabolism
Organism: an organism or community that the file does not name
21 reactions and 15 genes.
The model file names no subsystems; reactions are grouped by the subsystem or pathway that their identifiers have in BiGG, VMH, KEGG or MetaCyc, so a group may be only a fragment of its pathway.

- H+ [cytosol] + 2 Chloride [periplasm] → 2 Chloride [cytosol] + H+ [periplasm]. Chloride transport out via proton antiport (2:1) (periplasm), encoded by EDN80539_1 or EDN80990_1.
- ATP [cytosol] + Co2+ [cytosol] + H2O [cytosol] → ADP [cytosol] + H+ [cytosol] + Phosphate [cytosol] + Co2+ [periplasm]. Cobalt (Co+2) ABC transporter (periplasm), encoded by EDN80350_1.
- Co2+ [cytosol] + H+ [periplasm] → H+ [cytosol] + Co2+ [periplasm]. Cobalt (Co+2) transport out via proton antiport (periplasm), encoded by EDN79801_1.
- ATP [cytosol] + Cu2+ [cytosol] + H2O [cytosol] → ADP [cytosol] + H+ [cytosol] + Phosphate [cytosol] + Cu2+ [periplasm]. Copper (Cu+2) ABC transporter (periplasm) (EC 3.6.3.4), encoded by EDN80350_1.
- H+ [periplasm] + Potassium [periplasm] → H+ [cytosol] + Potassium [cytosol]. Potassium transport in via proton symport (periplasm), encoded by EDN80994_1.
- ATP [cytosol] + H2O [cytosol] + Magnesium [periplasm] → ADP [cytosol] + H+ [cytosol] + Magnesium [cytosol] + Phosphate [cytosol]. Magnesium (Mg+2) ABC transporter (ubtake, periplasm) (EC 3.6.3.2), encoded by EDN79626_1 or EDN81628_1.
- Ammonium [periplasm] ⇌ Ammonium [cytosol]. Ammonia reversible transport (periplasm), spontaneous (no gene).
- H+ [periplasm] + Phosphate [periplasm] ⇌ H+ [cytosol] + Phosphate [cytosol]. Phosphate reversible transport via symport (periplasm), encoded by EDN80054_1.
- ATP [cytosol] + Cadmium [cytosol] + H2O [cytosol] → ADP [cytosol] + H+ [cytosol] + Phosphate [cytosol] + Cadmium [periplasm]. Cadmium (Cd+2) ABC transporter (periplasm) (EC 3.6.3.46), encoded by EDN80350_1.
- Cadmium [periplasm] → Cadmium [cytosol]. Cadmium (+2) transport in via permease (no H+), no gene assigned.
- Cadmium [cytosol] + H+ [periplasm] → H+ [cytosol] + Cadmium [periplasm]. Cadmium (Cd+2) transport out via proton antiport (periplasm), encoded by EDN79801_1.
- Mn2+ [cytosol] + H+ [periplasm] → H+ [cytosol] + Mn2+ [periplasm]. Manganese (Mn+2) transport out via proton antiport (periplasm), encoded by EDN79801_1.
- ATP [cytosol] + H2O [cytosol] + Mn2+ [periplasm] → ADP [cytosol] + H+ [cytosol] + Mn2+ [cytosol] + Phosphate [cytosol]. Manganese Mn2 transport via ABC system periplasm (EC 3.6.3.35), encoded by (EDN80277_1 and EDN81266_1 and EDN81476_1) or (EDN80274_1 and EDN80275_1 and EDN80277_1 and EDN81730_1).
- ATP [cytosol] + H2O [cytosol] + Nickel [cytosol] → ADP [cytosol] + H+ [cytosol] + Phosphate [cytosol] + Nickel [periplasm]. Nickle (Ni+2) ABC transporter (periplasm) (EC 3.6.3.24), encoded by EDN80350_1.
- Nickel [periplasm] → Nickel [cytosol]. Nickel (+2) transport in via permease (no H+), no gene assigned.
- Nickel [cytosol] + H+ [periplasm] → H+ [cytosol] + Nickel [periplasm]. Nickle (Ni+2) transport out via proton antiport (periplasm), encoded by EDN79801_1.
- H+ [periplasm] + Nitrite [periplasm] ⇌ H+ [cytosol] + Nitrite [cytosol]. Nitrite transport in via proton symport, reversible (periplasm), encoded by EDN80497_1.
- Nitrite [cytosol] + Nitrate [periplasm] → Nitrate [cytosol] + Nitrite [periplasm]. Nitrate transport in via nitrite antiport (periplasm), encoded by EDN80497_1.
- ATP [cytosol] + H2O [cytosol] + Zinc [cytosol] → ADP [cytosol] + H+ [cytosol] + Phosphate [cytosol] + Zinc [periplasm]. Zinc (Zn+2) ABC transporter, efflux (periplasm) (EC 3.6.3.5), encoded by EDN80350_1.
- ATP [cytosol] + H2O [cytosol] + Zinc [periplasm] → ADP [cytosol] + H+ [cytosol] + Phosphate [cytosol] + Zinc [cytosol]. Zinc (Zn+2) transport via ABC system (periplasm) (EC 3.6.3.5), encoded by EDN80277_1 and EDN81266_1 and EDN81476_1.
- Zinc [cytosol] + H+ [periplasm] → H+ [cytosol] + Zinc [periplasm]. Zinc (Zn+2) transport out via proton antiport (periplasm), encoded by EDN79801_1.